One subsystem of AGORA2 Escherichia coli O5 K4 L H4 str ATCC 23502, a genome-scale metabolic model of Escherichia coli O5 K4 L H4 str ATCC 23502, version 2.01: 13 reactions and 12 genes.

1. adenylsuccinate lyase, EC 4.3.2.2
   N6-(1,2-Dicarboxyethyl)-AMP <=> AMP + Fumarate  (cytosol)
   Genes: ECK4_RS02945

2. adenylosuccinate lyase, EC 4.3.2.2
   (S)-2-[5-Amino-1-(5-phospho-D-ribosyl)imidazole-4-carboxamido]succinate <=> 5-Amino-1-(5-Phospho-D-ribosyl)imidazole-4-carboxamide + Fumarate  (cytosol)
   Genes: ECK4_RS02945

3. Phosphoribosylaminoimidazolecarboxamide Formyltransferase, EC 2.1.2.3
   10-Formyltetrahydrofolate + 5-Amino-1-(5-Phospho-D-ribosyl)imidazole-4-carboxamide <=> 5-Formamido-1-(5-phospho-D-ribosyl)imidazole-4-carboxamide + 5,6,7,8-Tetrahydrofolate  (cytosol)
   Genes: 1268238.3.3396_12.peg

4. IMP Cyclohydrolase, EC 2.1.2.3, 3.5.4.10
   Water + IMP <=> 5-Formamido-1-(5-phospho-D-ribosyl)imidazole-4-carboxamide  (cytosol)
   Genes: 1268238.3.3396_12.peg

5. Glutamine Phosphoribosyldiphosphate Amidotransferase, EC 2.4.2.14
   L-glutamine + Water + 5-Phospho-alpha-D-ribose 1-diphosphate => L-glutamate + Diphosphate + 5-Phospho-beta-D-ribosylamine  (cytosol)
   Genes: 1268238.3.3156.peg

6. phosphoribosylglycinamide synthetase, EC 6.3.4.13
   ATP + Glycine + 5-Phospho-beta-D-ribosylamine => ADP + N1-(5-Phospho-D-ribosyl)glycinamide + proton + hydrogenphosphate  (cytosol)
   Genes: 1268238.3.3397.peg

7. phosphoribosylglycinamide formyltransferase, irreversible, EC 2.1.2.2
   10-Formyltetrahydrofolate + N1-(5-Phospho-D-ribosyl)glycinamide => N2-Formyl-N1-(5-phospho-D-ribosyl)glycinamide + proton + 5,6,7,8-Tetrahydrofolate  (cytosol)
   Genes: 1268238.3.2305_4.peg or 1268238.3.746_3.peg

8. Phosphoribosylformylglycinamidine Synthase, EC 6.3.5.3
   ATP + N2-Formyl-N1-(5-phospho-D-ribosyl)glycinamide + L-glutamine + Water => ADP + 2-(Formamido)-N1-(5-phospho-D-ribosyl)acetamidine + L-glutamate + proton + hydrogenphosphate  (cytosol)
   Genes: 1268238.3.2704_5_6.peg or 1268238.3.2704_5_6.peg

9. phosphoribosylaminoimidazole synthase, EC 6.3.3.1
   ATP + 2-(Formamido)-N1-(5-phospho-D-ribosyl)acetamidine => ADP + 5-amino-1-(5-phospho-D-ribosyl)imidazole + 2 proton + hydrogenphosphate  (cytosol)
   Genes: 1268238.3.745_8.peg

10. Phosphoribosylaminoimidazole carboxylase, EC 4.1.1.21
   5-amino-1-(5-phospho-D-ribosyl)imidazole + ATP + Bicarbonate => 5-amino-1-(5-phospho-D-ribosyl)imidazole-4-carboxylate + ADP + proton + hydrogenphosphate  (cytosol)
   Genes: 1268238.3.1720_9.peg

11. phosphoribosylaminoimidazolesuccinocarboxamide synthase, EC 6.3.2.6
   5-amino-1-(5-phospho-D-ribosyl)imidazole-4-carboxylate + L-aspartate + ATP => (S)-2-[5-Amino-1-(5-phospho-D-ribosyl)imidazole-4-carboxamido]succinate + ADP + proton + hydrogenphosphate  (cytosol)
   Genes: 1268238.3.719_10.peg

12. GAR transformylase-T, EC 2.1.2.-
   ATP + Formate + N1-(5-Phospho-D-ribosyl)glycinamide => ADP + N2-Formyl-N1-(5-phospho-D-ribosyl)glycinamide + proton + hydrogenphosphate  (cytosol)
   Genes: ECK4_RS10600

13. Insosine Kinase, EC 2.7.1.73
   ATP + Inosine => ADP + proton + IMP  (cytosol)
   Genes: ECK4_RS14285

Genes: ECK4_RS02945, 1268238.3.3396_12.peg, 1268238.3.1720_9.peg, 1268238.3.2305_4.peg, 1268238.3.746_3.peg, ECK4_RS10600, 1268238.3.3156.peg, ECK4_RS14285, 1268238.3.3397.peg, 1268238.3.745_8.peg, 1268238.3.719_10.peg, 1268238.3.2704_5_6.peg

Subsystem: Purine synthesis